A KEGG organism pathway
Organism: Neisseria meningitidis 8013 (serogroup C) (Prokaryotes > Bacteria > Betaproteobacteria > Neisseria)
The steps and any description are KEGG's general ones. This genome's genes are matched to them by orthology.

[Reactions]
- Geranylgeranyl diphosphate => Prephytoene diphosphate. 2 Geranylgeranyl diphosphate <=> Diphosphate + Prephytoene diphosphate (R02065, EC 2.5.1.32). Catalysed by 15-cis-phytoene synthase: crtB (NMV_1261).
- Prephytoene diphosphate => 15-cis-Phytoene. Prephytoene diphosphate <=> Diphosphate + 15-cis-Phytoene (R04218, EC 2.5.1.32). Catalysed by 15-cis-phytoene synthase: crtB.
- Prephytoene diphosphate => 15-cis-Phytoene. Prephytoene diphosphate <=> all-trans-Phytoene + Diphosphate (R07270, EC 2.5.1.32). Catalysed by 15-cis-phytoene synthase: crtB.

The pathway described above: Carotenoid biosynthesis - Neisseria meningitidis 8013 (serogroup C)
KEGG pathway nmt00906
Class: Metabolism > Metabolism of terpenoids and polyketides
